Cardiolipin Biosynthesis CL(10:0/a-13:0/i-22:0/24:0) (SMP0179586, PW181278)

Organism: Homo sapiens
Category: Metabolite Pathway / Metabolic

Summary
Cardiolipin (CL) is an important component of the inner mitochondrial membrane where it constitutes about 20% of the total lipid composition. It is essential for the optimal function of numerous enzymes that are involved in mitochondrial energy metabolism (Wikipedia). Cardiolipin biosynthesis occurs mainly in the mitochondria, but there also exists an alternative synthesis route for CDP-diacylglycerol that takes place in the endoplasmic reticulum. This second route may supplement this pathway. All membrane-localized enzymes are coloured dark green in the image. First, dihydroxyacetone phosphate (or glycerone phosphate) from glycolysis is used by the cytosolic enzyme glycerol-3-phosphate dehydrogenase [NAD(+)] to synthesize sn-glycerol 3-phosphate. Second, the mitochondrial outer membrane enzyme glycerol-3-phosphate acyltransferase esterifies an acyl-group to the sn-1 position of sn-glycerol 3-phosphate to form 1-acyl-sn-glycerol 3-phosphate (lysophosphatidic acid or LPA). Third, the enzyme 1-acyl-sn-glycerol-3-phosphate acyltransferase converts LPA into phosphatidic acid (PA or 1,2-diacyl-sn-glycerol 3-phosphate) by esterifying an acyl-group to the sn-2 position of the glycerol backbone. PA is then transferred to the inner mitochondrial membrane to continue cardiolipin synthesis. Fourth, magnesium-dependent phosphatidate cytidylyltransferase catalyzes the conversion of PA into CDP-diacylglycerol. Fifth, CDP-diacylglycerol--glycerol-3-phosphate 3-phosphatidyltransferase synthesizes phosphatidylglycerophosphate (PGP). Sixth, phosphatidylglycerophosphatase and protein-tyrosine phosphatase dephosphorylates PGP to form phosphatidylglycerol (PG). Last, cardiolipin synthase catalyzes the synthesis of cardiolipin by transferring a phosphatidyl group from a second CDP-diacylglycerol to PG. It requires a divalent metal cation cofactor.

References
PMID 16678169, PMID 21173190, PMID 22409430, PMID 18238778, PMID 16460752, PMID 24549054, PMID 7772607, PMID 14702039, PMID 17974005